Penicillium nalgiovense (RamanLab/Metabolic-Modelling-of-the-ISS-Microbiome): genome-scale metabolic model of Penicillium nalgiovense
File Penicillium nalgiovense.xml in the GitHub repository RamanLab/Metabolic-Modelling-of-the-ISS-Microbiome.

The model has 1375 reactions, 1255 metabolites and 918 genes. Metabolites by compartment: cytosol 737, m0 242, extracellular space 171, compartment x0 105.
The model file names no subsystems; reactions are grouped by the subsystem or pathway that their identifiers have in BiGG, VMH, KEGG or MetaCyc, so a group may be only a fragment of its pathway.

Subsystems (reactions, genes):
- Reactions with no subsystem: 461, 255
- Exchange and demand reactions: 173, 0
- Transport: 104, 90
- Purine metabolism: 57, 40
- Pyrimidine metabolism: 39, 30
- Glycine, serine and threonine metabolism: 24, 38
- Glycolysis / Gluconeogenesis: 22, 36
- Alanine, aspartate and glutamate metabolism: 20, 31
- Arginine and proline metabolism: 18, 25
- Pyruvate metabolism: 17, 17
- Cysteine and methionine metabolism: 17, 21
- Galactose metabolism: 14, 16
- Phenylalanine, tyrosine and tryptophan biosynthesis: 13, 10
- Pentose phosphate pathway: 13, 19
- Fatty acid elongation: 12, 7
- Fatty acid biosynthesis: 12, 10
- Citrate cycle (TCA cycle): 11, 19
- Pentose and glucuronate interconversions: 11, 16
- Cell Envelope Biosynthesis: 11, 5
- Starch and sucrose metabolism: 11, 25
- Glyoxylate and dicarboxylate metabolism: 10, 13
- Amino sugar and nucleotide sugar metabolism: 10, 13
- Fatty Acid Degradation: 10, 12
- Fructose and mannose metabolism: 10, 17
- Nicotinate and nicotinamide metabolism: 9, 9
- Tryptophan metabolism: 9, 20
- Porphyrin and chlorophyll metabolism: 9, 7
- Pantothenate and CoA biosynthesis: 9, 14
- Alternate Carbon Metabolism: 9, 22
- Glutathione metabolism: 9, 11
- Valine, leucine and isoleucine degradation: 8, 16
- Propanoate metabolism: 8, 9
- Phenylalanine metabolism: 8, 19
- Riboflavin metabolism: 8, 7
- Vitamin B6 metabolism: 8, 5
- Ubiquinone and other terpenoid-quinone biosynthesis: 7, 9
- Folate biosynthesis: 7, 6
- Methane metabolism: 7, 18
- Terpenoid backbone biosynthesis: 7, 5
- Glycerolipid metabolism: 7, 14
- One carbon pool by folate: 7, 6
- Histidine metabolism: 6, 7
- Thiamine metabolism: 6, 6
- Valine, leucine and isoleucine biosynthesis: 6, 8
- Lysine biosynthesis: 5, 5
- fatty acid beta-oxidation II (peroxisome): 5, 1
- Nitrogen metabolism: 5, 5
- long-chain fatty acid activation: 4, 5
- Sulfur metabolism: 4, 4
- Membrane Lipid Metabolism: 4, 10
- Streptomycin biosynthesis: 4, 8
- Tyrosine metabolism: 4, 4
- Steroid biosynthesis: 4, 5
- Glycerophospholipid metabolism: 3, 6
- Fatty Acid Metabolism: 3, 3
- Biotin metabolism: 3, 3
- Taurine and hypotaurine metabolism: 3, 7
- Threonine and Lysine Metabolism: 3, 3
- superpathway of ergosterol biosynthesis I: 3, 5
- Transport, extracellular: 3, 0
- Butanoate metabolism: 2, 5
- Arabinose Metabolism: 2, 3
- NAD de novo biosynthesis II (from tryptophan): 2, 3
- Purine and Pyrimidine Biosynthesis: 2, 4
- Fatty acid activation: 2, 5
- Inositol phosphate metabolism: 2, 3
- Valine, leucine, and isoleucine metabolism: 2, 4
- Biosynthesis of unsaturated fatty acids: 2, 5
- (aminomethyl)phosphonate degradation: 2, 1
- Cofactor and Prosthetic Group Biosynthesis: 2, 1
- beta-Alanine metabolism: 2, 3
- Oxidative Phosphorylation: 2, 12
- Nucleotides: 2, 2
- L-dopa and L-dopachrome biosynthesis: 2, 2
- Glutamate metabolism: 2, 1
- Methionine Metabolism: 1, 1
- trehalose biosynthesis I: 1, 7
- Cysteine Metabolism: 1, 1
- Nucleotide Salvage Pathway: 1, 1
- superpathway of chorismate metabolism: 1, 2
- Synthesis and degradation of ketone bodies: 1, 2
- Penicillin and cephalosporin biosynthesis: 1, 1
- L-lysine biosynthesis I: 1, 1
- Ascorbate and aldarate metabolism: 1, 1
- NAD/NADH phosphorylation and dephosphorylation: 1, 1
- choline-O-sulfate degradation: 1, 1
- oxalate biosynthesis: 1, 1
- Methionine and cysteine metabolism: 1, 1
- Chloroalkane and chloroalkene degradation: 1, 1
- L-valine degradation I: 1, 1
- Benzoate degradation: 1, 1
- Carbon fixation in photosynthetic organisms: 1, 1
- pyruvate fermentation to ethanol II: 1, 3
- suberin monomers biosynthesis: 1, 1
- superpathway of L-cysteine biosynthesis (fungi): 1, 1
- Sphingolipid metabolism: 1, 2
- isopropylamine degradation: 1, 4
- Transport, Mitochondrial: 1, 2
- Lysine degradation: 1, 1
- Cholesterol metabolism: 1, 2
- Proline Metabolism: 1, 3
- Citric Acid Cycle: 1, 2
- spermine and spermidine degradation I: 1, 1
- beta-alanine biosynthesis II: 1, 1
- Transport, Endoplasmic Reticular: 1, 0
- Transport, Outer Membrane Porin: 1, 0

Biomass reaction r1463 (biomass formation): 0.04 amino acid pool [cytosol] + 104 ATP [cytosol] + 0.25 cellwall [cytosol] + 0.0001 Cofactors [cytosol] + 0.01 deoxyribonucleic acids [cytosol] + 0.005 glycerides and free fatty acids [cytosol] + 104 H2O [cytosol] + other lipids [cytosol] + 0.035 Phospholipids [extracellular space] + 0.45 Protein [cytosol] + 0.08 ribonucleic acids [cytosol] + 0.01 sterol esters [cytosol] => 104 ADP [cytosol] + Biomass [cytosol] + 104 Phosphate [cytosol]